# Acarbose and validamycin biosynthesis - Xanthomonas campestris pv. campestris 8004
KEGG pathway xcb00525
Organism: Xanthomonas campestris pv. campestris 8004 (Prokaryotes > Bacteria > other Gammaproteobacteria > Xanthomonas)
Projected from a reference pathway through KEGG orthologs, so not all of it need apply to this organism.
Class: Metabolism > Biosynthesis of other secondary metabolites

Reactions
D-Glucose 1-phosphate => dTDP-glucose. dTTP + D-Glucose 1-phosphate <=> Diphosphate + dTDP-glucose (R02328, EC 2.7.7.24). Catalysed by glucose-1-phosphate thymidylyltransferase: XC_3612.
dTDP-glucose => dTDP-4-oxo-6-deoxy-D-glucose. dTDP-glucose <=> dTDP-4-oxo-6-deoxy-D-glucose + H2O (R06513, EC 4.2.1.46). Catalysed by dTDP-glucose 4,6-dehydratase: XC_3613.
